One subsystem of 364_or_mb1_mdr_rdr_dp_mb2_lib_bz_fix (JorgeAEP/JorgeEspejel_MasterThesis), a genome-scale metabolic model of an organism or community that the file does not name: 4 reactions and 2 genes.
The model file names no subsystems; reactions are grouped by the subsystem or pathway that their identifiers have in BiGG, VMH, KEGG or MetaCyc, so a group may be only a fragment of its pathway.

1. APAT_1
   ATP + Propionate (n-C3:0) <-> Diphosphate + Propionyladenylate  (cytosol)
   Genes: POLKBP_03357

2. PACPT_1
   CoA + Propionyladenylate <-> AMP + Propanoyl-CoA  (cytosol)
   Genes: POLKBP_03357

3. PPNDH2
   FAD + Propanoyl-CoA <-> FADH2 + Propenoyl-CoA  (cytosol)
   Genes: POLKBP_03754

4. (S)-Methylmalonate semialdehyde:NAD+ oxidoreductase (CoA-propanoylating), EC 1.2.1.27
   CoA + (S)-Methylmalonate semialdehyde + NAD+ -> CO2 + NADH + Propanoyl-CoA  (cytosol)
   Genes: POLKBP_03754

Subsystem: Propanoate metabolism